One subsystem of Core_model_1_0_0_alpha (Subasree514/Flux_Simulations), a genome-scale metabolic model of an organism or community that the file does not name: 18 reactions.

reaction | equation | compartment | EC | gene rule | PMID
2.7.1.90-RXN:Diphosphate--fructose-6-phosphate 1-phosphotransferase | FRUCTOSE-6P + PPi ⇌ H+ + FRUCTOSE-16-DIPHOSPHATE + Pi | cytoplasm | 2.7.1.90 | - | -
F16ALDOLASE-RXN:Fructose-bisphosphate aldolase | FRUCTOSE-16-DIPHOSPHATE ⇌ DIHYDROXY-ACETONE-PHOSPHATE + Glyceraldehyde3-phosphate | cytoplasm | 4.1.2.13 | - | -
TRIOSEPISOMERIZATION-RXN:Triosephosphate isomerase | Glyceraldehyde3-phosphate ⇌ DIHYDROXY-ACETONE-PHOSPHATE | cytoplasm | 5.3.1.1 | - | -
1.2.1.9-RXN:Glyceraldehyde-3-phosphate dehydrogenase (NADP+) | NADP + H2O + Glyceraldehyde3-phosphate → 2 H+ + 3-Phosphoglycerate + NADPH | cytoplasm | 1.2.1.9 | - | -
3PGAREARR-RXN:Phosphoglycerate mutase | 3-Phosphoglycerate ⇌ 2-PG | cytoplasm | 5.4.2.1 | - | -
2PGADEHYDRAT-RXN:Phosphopyruvate hydratase | 2-PG ⇌ H2O + PHOSPHO-ENOL-PYRUVATE | cytoplasm | 4.2.1.11 | - | -
PEPDEPHOS-RXN:Pyruvate kinase | H+ + PHOSPHO-ENOL-PYRUVATE + ADP → ATP + Pyruvate | cytoplasm | 2.7.1.40 | - | -
PHOSGLYPHOS-RXN:Phosphoglycerate kinase | 3-Phosphoglycerate + ATP ⇌ ADP + 1,3-Bisphospho-D-glycerate | cytoplasm | 2.7.2.3 | - | -
GAPOXNPHOSPHN-RXN:Glyceraldehyde 3-phosphate dehydrogenase (phosphorylating) | Glyceraldehyde3-phosphate + Pi + NAD ⇌ H+ + NADH + 1,3-Bisphospho-D-glycerate | cytoplasm | 1.2.1.12 | - | -
3PGAREARR-RXN:Phosphoglycerate mutase | 3-Phosphoglycerate ⇌ 2-PG | plastid | 5.4.2.1 | - | -
2PGADEHYDRAT-RXN:Phosphopyruvate hydratase | 2-PG ⇌ H2O + PHOSPHO-ENOL-PYRUVATE | plastid | 4.2.1.11 | - | -
PEPDEPHOS-RXN:Pyruvate kinase | PHOSPHO-ENOL-PYRUVATE + H+ + ADP → Pyruvate + ATP | plastid | 2.7.1.40 | - | -
6PFRUCTPHOS-RXN:NIL | FRUCTOSE-6P + ATP → H+ + FRUCTOSE-16-DIPHOSPHATE + ADP | cytoplasm | 2.7.1.11 | - | -
6PFRUCTPHOS-RXN:NIL | ATP + FRUCTOSE-6P → H+ + FRUCTOSE-16-DIPHOSPHATE + ADP | plastid | 2.7.1.11 | - | -
F16ALDOLASE-RXN:Fructose-bisphosphate aldolase | FRUCTOSE-16-DIPHOSPHATE ⇌ Glyceraldehyde3-phosphate + DIHYDROXY-ACETONE-PHOSPHATE | plastid | 4.1.2.13 | - | -
TRIOSEPISOMERIZATION-RXN:Triosephosphate isomerase | Glyceraldehyde3-phosphate ⇌ DIHYDROXY-ACETONE-PHOSPHATE | plastid | 5.3.1.1 | - | -
GAPOXNPHOSPHN-RXN:Glyceraldehyde 3-phosphate dehydrogenase (phosphorylating) | Glyceraldehyde3-phosphate + Pi + NAD ⇌ H+ + NADH + 1,3-Bisphospho-D-glycerate | plastid | 1.2.1.12 | - | -
PHOSGLYPHOS-RXN:Phosphoglycerate kinase | ATP + 3-Phosphoglycerate ⇌ 1,3-Bisphospho-D-glycerate + ADP | plastid | 2.7.2.3 | - | -

Subsystem: glycolysis IV